2702.105 (emmamglass/bacterialvaginosis_interactions): genome-scale metabolic model of Gardnerella vaginalis
File 2702.105.sbml in the GitHub repository emmamglass/bacterialvaginosis_interactions.

The model has 821 reactions, 891 metabolites and 418 genes. Metabolites by compartment: cytosol 784, extracellular 107.
The model file names no subsystems; reactions are grouped by the subsystem or pathway that their identifiers have in BiGG, VMH, KEGG or MetaCyc, so a group may be only a fragment of its pathway.

Subsystems (reactions, genes):
- Exchange and demand reactions: 108, 0
- Reactions with no subsystem: 95, 50
- Transport: 65, 0
- Purine metabolism: 61, 53
- Pyrimidine metabolism: 35, 34
- Fatty acid biosynthesis: 33, 6
- Metabolism of xenobiotics by cytochrome P450: 20, 2
- Glycolysis / Gluconeogenesis: 18, 31
- Pentose phosphate pathway: 16, 21
- Cysteine and methionine metabolism: 15, 17
- Phenylalanine, tyrosine and tryptophan biosynthesis: 14, 12
- One carbon pool by folate: 14, 10
- Arginine and proline metabolism: 14, 12
- Starch and sucrose metabolism: 13, 18
- Nicotinate and nicotinamide metabolism: 13, 14
- Amino sugar and nucleotide sugar metabolism: 13, 12
- Alanine, aspartate and glutamate metabolism: 10, 13
- Glycine, serine and threonine metabolism: 10, 11
- Porphyrin and chlorophyll metabolism: 10, 9
- Terpenoid backbone biosynthesis: 9, 6
- Folate biosynthesis: 9, 5
- Pantothenate and CoA biosynthesis: 9, 6
- Thiamine metabolism: 8, 7
- Peptidoglycan biosynthesis: 8, 6
- Galactose metabolism: 7, 18
- Phenylalanine metabolism: 7, 10
- Pentose and glucuronate interconversions: 7, 7
- Glycerophospholipid metabolism: 7, 6
- Fructose and mannose metabolism: 7, 7
- Ubiquinone and other terpenoid-quinone biosynthesis: 7, 4
- Drug metabolism - other enzymes: 6, 5
- Sphingolipid metabolism: 6, 6
- Streptomycin biosynthesis: 6, 11
- Glycerolipid metabolism: 6, 7
- Propanoate metabolism: 5, 6
- Tyrosine metabolism: 5, 5
- Valine, leucine and isoleucine degradation: 4, 3
- Riboflavin metabolism: 4, 3
- Selenocompound metabolism: 4, 11
- Aminobenzoate degradation: 4, 5
- Pyruvate metabolism: 4, 4
- Primary bile acid biosynthesis: 4, 1
- Drug metabolism - cytochrome P450: 4, 2
- Carbon fixation in photosynthetic organisms: 3, 3
- Nitrogen metabolism: 3, 5
- Glyoxylate and dicarboxylate metabolism: 3, 4
- Lysine biosynthesis: 3, 5
- Taurine and hypotaurine metabolism: 3, 2
- Valine, leucine and isoleucine biosynthesis: 3, 3
- Vitamin B6 metabolism: 3, 2
- D-Glutamine and D-glutamate metabolism: 3, 4
- Methane metabolism: 3, 3
- molybdenum cofactor biosynthesis: 2, 4
- Aminoacyl-tRNA biosynthesis: 2, 4
- D-Alanine metabolism: 2, 4
- Biotin metabolism: 2, 2
- Tryptophan metabolism: 2, 3
- Citrate cycle (TCA cycle): 2, 4
- Glutathione metabolism: 2, 1
- Inositol phosphate metabolism: 2, 1
- Fatty Acid Degradation: 2, 3
- Chloroalkane and chloroalkene degradation: 2, 3
- Naphthalene degradation: 2, 2
- Butanoate metabolism: 2, 2
- Cyanoamino acid metabolism: 2, 2
- archaetidylserine and archaetidylethanolamine biosynthesis: 2, 0
- hypotaurine degradation: 2, 0
- Carotenoid biosynthesis: 2, 0
- pyoverdine I biosynthesis: 2, 0
- Biosynthesis of ansamycins: 1, 1
- phenazine-1-carboxylate biosynthesis: 1, 1
- Steroid hormone biosynthesis: 1, 1
- enterobacterial common antigen biosynthesis: 1, 1
- Ascorbate and aldarate metabolism: 1, 1
- Histidine metabolism: 1, 1
- lactose degradation II: 1, 4
- superpathway of seleno-compound metabolism: 1, 2
- Styrene degradation: 1, 2
- Butirosin and neomycin biosynthesis: 1, 1
- Fatty acid elongation: 1, 1
- base-degraded thiamine salvage: 1, 1
- S-methyl-5'-thioadenosine degradation III: 1, 1
- ribose phosphorylation: 1, 1
- Retinol metabolism: 1, 1
- Biosynthesis of unsaturated fatty acids: 1, 1
- Synthesis and degradation of ketone bodies: 1, 1
- cyanate degradation: 1, 2
- Chlorocyclohexane and chlorobenzene degradation: 1, 1
- Glycosphingolipid biosynthesis - ganglio series: 1, 3
- Phenylpropanoid biosynthesis: 1, 2
- Sulfur metabolism: 1, 1
- Limonene and pinene degradation: 1, 1
- Caprolactam degradation: 1, 1
- L-methionine biosynthesis IV (archaea): 1, 0
- indole-3-acetate degradation: 1, 0
- superpathway of ergosterol biosynthesis I: 1, 0
- pyruvate to cytochrome bo oxidase electron transfer: 1, 0
- poly(ribitol phosphate) wall teichoic acid biosynthesis I (B. subtilis): 1, 0
- cellulose degradation I (cellulosome): 1, 0
- superpathway of phospholipid biosynthesis I (bacteria): 1, 0
- assimilatory sulfate reduction II: 1, 0
- 1,3-propanediol biosynthesis (engineered): 1, 0
- nitrite-dependent anaerobic methane oxidation: 1, 0
- nitrogen fixation II (flavodoxin): 1, 0
- hydrogen production I: 1, 0

Biomass reaction Biomass Reaction: 0.4 Protein biosynthesis + 0.15 RNA transcription + 0.05 DNA replication + 0.05 Lipid + 0.2 Cell Wall polymer + 0.2 Cofactor Pool + 20 H2O + 20 ATP => Biomass + 20 ADP + 20 Phosphate